Reactions with no subsystem in Homo sapiens (part 4 of 5)
Subsystem of ecModel_batch (SysBioChalmers/EnzymeConstrained_humanModels), a genome-scale metabolic model of Homo sapiens. It holds 1900 reactions and 1900 genes.

1149. draw_prot_Q5SSQ6
   16.6499 prot_pool => prot_Q5SSQ6  (extracellular)
   Genes: SAPCD1

1150. draw_prot_Q5SY16
   79.3222 prot_pool => prot_Q5SY16  (extracellular)
   Genes: NOL9

1151. draw_prot_Q5T2R2
   46.2608 prot_pool => prot_Q5T2R2  (extracellular)
   Genes: PDSS1

1152. draw_prot_Q5T9C9
   44.5718 prot_pool => prot_Q5T9C9  (extracellular)
   Genes: PIP5KL1

1153. draw_prot_Q5TAX3
   185.164 prot_pool => prot_Q5TAX3  (extracellular)
   Genes: TUT4

1154. draw_prot_Q5VT25
   197.305 prot_pool => prot_Q5VT25  (extracellular)
   Genes: CDC42BPA

1155. draw_prot_Q5VYS8
   171.227 prot_pool => prot_Q5VYS8  (extracellular)
   Genes: TUT7

1156. draw_prot_Q5VZY2
   30.3944 prot_pool => prot_Q5VZY2  (extracellular)
   Genes: PLPP4

1157. draw_prot_Q5W0Z9
   42.277 prot_pool => prot_Q5W0Z9  (extracellular)
   Genes: ZDHHC20

1158. draw_prot_Q5XG87
   82.36 prot_pool => prot_Q5XG87  (extracellular)
   Genes: TENT4A

1159. draw_prot_Q5XPI4
   148.514 prot_pool => prot_Q5XPI4  (extracellular)
   Genes: RNF123

1160. draw_prot_Q63HM1
   33.9913 prot_pool => prot_Q63HM1  (extracellular)
   Genes: AFMID

1161. draw_prot_Q63HR2
   152.58 prot_pool => prot_Q63HR2  (extracellular)
   Genes: TNS2

1162. draw_prot_Q643R3
   57.2188 prot_pool => prot_Q643R3  (extracellular)
   Genes: LPCAT4

1163. draw_prot_Q67FW5
   40.7128 prot_pool => prot_Q67FW5  (extracellular)
   Genes: QTGAL

1164. draw_prot_Q68CP4
   73.2928 prot_pool => prot_Q68CP4  (extracellular)
   Genes: HGSNAT

1165. draw_prot_Q68CQ7
   41.9349 prot_pool => prot_Q68CQ7  (extracellular)
   Genes: GLT8D1

1166. draw_prot_Q6BCY4
   31.458 prot_pool => prot_Q6BCY4  (extracellular)
   Genes: CYB5R2

1167. draw_prot_Q6IA69
   79.2842 prot_pool => prot_Q6IA69  (extracellular)
   Genes: NADSYN1

1168. draw_prot_Q6IPT4
   35.8916 prot_pool => prot_Q6IPT4  (extracellular)
   Genes: CYB5R5

1169. draw_prot_Q6JQN1
   118.833 prot_pool => prot_Q6JQN1  (extracellular)
   Genes: ACAD10

1170. draw_prot_Q6NVY1
   43.4818 prot_pool => prot_Q6NVY1  (extracellular)
   Genes: HIBCH

1171. draw_prot_Q6P0Q8
   196.435 prot_pool => prot_Q6P0Q8  (extracellular)
   Genes: MAST2

1172. draw_prot_Q6P1A2
   56.0343 prot_pool => prot_Q6P1A2  (extracellular)
   Genes: LPCAT3

1173. draw_prot_Q6P1M0
   72.0636 prot_pool => prot_Q6P1M0  (extracellular)
   Genes: SLC27A4

1174. draw_prot_Q6P4F1
   56.0938 prot_pool => prot_Q6P4F1  (extracellular)
   Genes: POFUT3

1175. draw_prot_Q6P5Z2
   99.42 prot_pool => prot_Q6P5Z2  (extracellular)
   Genes: PKN3

1176. draw_prot_Q6P9A2
   69.56 prot_pool => prot_Q6P9A2  (extracellular)
   Genes: GALNT18

1177. draw_prot_Q6PCB7
   71.1076 prot_pool => prot_Q6PCB7  (extracellular)
   Genes: SLC27A1

1178. draw_prot_Q6PCE3
   70.4408 prot_pool => prot_Q6PCE3  (extracellular)
   Genes: PGM2L1

1179. draw_prot_Q6PFW1
   159.52 prot_pool => prot_Q6PFW1  (extracellular)
   Genes: PPIP5K1

1180. draw_prot_Q6PHR2
   53.4442 prot_pool => prot_Q6PHR2  (extracellular)
   Genes: ULK3

1181. draw_prot_Q6PIF2
   24.6893 prot_pool => prot_Q6PIF2  (extracellular)
   Genes: SYCE2

1182. draw_prot_Q6PII5
   31.5571 prot_pool => prot_Q6PII5  (extracellular)
   Genes: HAGHL

1183. draw_prot_Q6PIY7
   56.0272 prot_pool => prot_Q6PIY7  (extracellular)
   Genes: TENT2

1184. draw_prot_Q6PKH6
   24.5854 prot_pool => prot_Q6PKH6  (extracellular)
   Genes: DHRS4L2

1185. draw_prot_Q6SA08
   37.454 prot_pool => prot_Q6SA08  (extracellular)
   Genes: TSSK4

1186. draw_prot_Q6UB35
   105.789 prot_pool => prot_Q6UB35  (extracellular)
   Genes: MTHFD1L

1187. draw_prot_Q6UVY6
   69.6518 prot_pool => prot_Q6UVY6  (extracellular)
   Genes: MOXD1

1188. draw_prot_Q6UWM9
   60.2538 prot_pool => prot_Q6UWM9  (extracellular)
   Genes: UGT2A3

1189. draw_prot_Q6UWP7
   48.9197 prot_pool => prot_Q6UWP7  (extracellular)
   Genes: LCLAT1

1190. draw_prot_Q6UWU2
   74.1574 prot_pool => prot_Q6UWU2  (extracellular)
   Genes: GLB1L

1191. draw_prot_Q6UX72
   43.7511 prot_pool => prot_Q6UX72  (extracellular)
   Genes: B3GNT9

1192. draw_prot_Q6UX98
   30.1756 prot_pool => prot_Q6UX98  (extracellular)
   Genes: ZDHHC24

1193. draw_prot_Q6XPS3
   61.1112 prot_pool => prot_Q6XPS3  (extracellular)
   Genes: TPTE2

1194. draw_prot_Q6XQN6
   57.578 prot_pool => prot_Q6XQN6  (extracellular)
   Genes: NAPRT

1195. draw_prot_Q6XUX3
   105.205 prot_pool => prot_Q6XUX3  (extracellular)
   Genes: DSTYK

1196. draw_prot_Q6Y1H2
   28.3681 prot_pool => prot_Q6Y1H2  (extracellular)
   Genes: HACD2

1197. draw_prot_Q6Y288
   56.5633 prot_pool => prot_Q6Y288  (extracellular)
   Genes: B3GLCT

1198. draw_prot_Q6YFQ2
   10.5288 prot_pool => prot_Q6YFQ2  (extracellular)
   Genes: COX6B2

1199. draw_prot_Q6YP21
   51.3998 prot_pool => prot_Q6YP21  (extracellular)
   Genes: KYAT3

1200. draw_prot_Q6ZMB0
   42.7479 prot_pool => prot_Q6ZMB0  (extracellular)
   Genes: B3GNT6

1201. draw_prot_Q6ZMG9
   44.8894 prot_pool => prot_Q6ZMG9  (extracellular)
   Genes: CERS6

1202. draw_prot_Q6ZNC8
   56.5567 prot_pool => prot_Q6ZNC8  (extracellular)
   Genes: MBOAT1

1203. draw_prot_Q6ZNR0
   18.1617 prot_pool => prot_Q6ZNR0  (extracellular)
   Genes: TMEM91

1204. draw_prot_Q6ZS86
   59.1555 prot_pool => prot_Q6ZS86  (extracellular)
   Genes: GK5

1205. draw_prot_Q6ZVD8
   146.75 prot_pool => prot_Q6ZVD8  (extracellular)
   Genes: PHLPP2

1206. draw_prot_Q6ZWL3
   60.7236 prot_pool => prot_Q6ZWL3  (extracellular)
   Genes: CYP4V2

1207. draw_prot_Q6ZWT7
   59.5261 prot_pool => prot_Q6ZWT7  (extracellular)
   Genes: MBOAT2

1208. draw_prot_Q709F0
   87.2826 prot_pool => prot_Q709F0  (extracellular)
   Genes: ACAD11

1209. draw_prot_Q70JA7
   100.284 prot_pool => prot_Q70JA7  (extracellular)
   Genes: CHSY3

1210. draw_prot_Q75T13
   105.382 prot_pool => prot_Q75T13  (extracellular)
   Genes: PGAP1

1211. draw_prot_Q76I76
   158.215 prot_pool => prot_Q76I76  (extracellular)
   Genes: SSH2

1212. draw_prot_Q7KZI7
   87.9101 prot_pool => prot_Q7KZI7  (extracellular)
   Genes: MARK2

1213. draw_prot_Q7L1T6
   59.4731 prot_pool => prot_Q7L1T6  (extracellular)
   Genes: CYB5R4

1214. draw_prot_Q7L5N7
   60.2073 prot_pool => prot_Q7L5N7  (extracellular)
   Genes: LPCAT2

1215. draw_prot_Q7L7X3
   116.069 prot_pool => prot_Q7L7X3  (extracellular)
   Genes: TAOK1

1216. draw_prot_Q7LFX5
   64.9256 prot_pool => prot_Q7LFX5  (extracellular)
   Genes: CHST15

1217. draw_prot_Q7LG56
   40.736 prot_pool => prot_Q7LG56  (extracellular)
   Genes: RRM2B

1218. draw_prot_Q7LGA3
   41.8808 prot_pool => prot_Q7LGA3  (extracellular)
   Genes: HS2ST1

1219. draw_prot_Q7LGC8
   54.7056 prot_pool => prot_Q7LGC8  (extracellular)
   Genes: CHST3

1220. draw_prot_Q7Z2D5
   82.9823 prot_pool => prot_Q7Z2D5  (extracellular)
   Genes: PLPPR4

1221. draw_prot_Q7Z2Z2
   125.429 prot_pool => prot_Q7Z2Z2  (extracellular)
   Genes: EFL1

1222. draw_prot_Q7Z3B4
   55.4347 prot_pool => prot_Q7Z3B4  (extracellular)
   Genes: NUP54

1223. draw_prot_Q7Z449
   61.9867 prot_pool => prot_Q7Z449  (extracellular)
   Genes: CYP2U1

1224. draw_prot_Q7Z4L0
   8.12864 prot_pool => prot_Q7Z4L0  (extracellular)
   Genes: COX8C

1225. draw_prot_Q7Z4N8
   61.1258 prot_pool => prot_Q7Z4N8  (extracellular)
   Genes: P4HA3

1226. draw_prot_Q7Z4W1
   25.9128 prot_pool => prot_Q7Z4W1  (extracellular)
   Genes: DCXR

1227. draw_prot_Q7Z5J1
   34.2882 prot_pool => prot_Q7Z5J1  (extracellular)
   Genes: HSD11B1L

1228. draw_prot_Q7Z7M9
   106.265 prot_pool => prot_Q7Z7M9  (extracellular)
   Genes: GALNT5

1229. draw_prot_Q86SF2
   75.3883 prot_pool => prot_Q86SF2  (extracellular)
   Genes: GALNT7

1230. draw_prot_Q86SG6
   74.8058 prot_pool => prot_Q86SG6  (extracellular)
   Genes: NEK8

1231. draw_prot_Q86SK9
   37.6101 prot_pool => prot_Q86SK9  (extracellular)
   Genes: SCD5

1232. draw_prot_Q86SQ9
   38.6572 prot_pool => prot_Q86SQ9  (extracellular)
   Genes: DHDDS

1233. draw_prot_Q86SR1
   68.9913 prot_pool => prot_Q86SR1  (extracellular)
   Genes: GALNT10

1234. draw_prot_Q86T03
   29.4695 prot_pool => prot_Q86T03  (extracellular)
   Genes: PIP4P1

1235. draw_prot_Q86TP1
   50.1993 prot_pool => prot_Q86TP1  (extracellular)
   Genes: PRUNE1

1236. draw_prot_Q86UE8
   87.6602 prot_pool => prot_Q86UE8  (extracellular)
   Genes: TLK2

1237. draw_prot_Q86UL3
   52.0706 prot_pool => prot_Q86UL3  (extracellular)
   Genes: GPAT4

1238. draw_prot_Q86UX6
   54.9941 prot_pool => prot_Q86UX6  (extracellular)
   Genes: STK32C

1239. draw_prot_Q86UY6
   27.1936 prot_pool => prot_Q86UY6  (extracellular)
   Genes: NAA40

1240. draw_prot_Q86UY8
   63.4192 prot_pool => prot_Q86UY8  (extracellular)
   Genes: NT5DC3

1241. draw_prot_Q86V21
   75.1434 prot_pool => prot_Q86V21  (extracellular)
   Genes: AACS

1242. draw_prot_Q86V86
   35.8909 prot_pool => prot_Q86V86  (extracellular)
   Genes: PIM3

1243. draw_prot_Q86V88
   20.1087 prot_pool => prot_Q86V88  (extracellular)
   Genes: MDP1

1244. draw_prot_Q86VD9
   63.4708 prot_pool => prot_Q86VD9  (extracellular)
   Genes: PIGZ

1245. draw_prot_Q86VQ6
   70.6821 prot_pool => prot_Q86VQ6  (extracellular)
   Genes: TXNRD3

1246. draw_prot_Q86VZ5
   49.2072 prot_pool => prot_Q86VZ5  (extracellular)
   Genes: SGMS1

1247. draw_prot_Q86X52
   91.7836 prot_pool => prot_Q86X52  (extracellular)
   Genes: CHSY1

1248. draw_prot_Q86XF0
   21.6198 prot_pool => prot_Q86XF0  (extracellular)
   Genes: DHFR2

1249. draw_prot_Q86XI6
   32.6948 prot_pool => prot_Q86XI6  (extracellular)
   Genes: PPP1R3B

1250. draw_prot_Q86XP1
   134.864 prot_pool => prot_Q86XP1  (extracellular)
   Genes: DGKH

1251. draw_prot_Q86Y07
   58.1398 prot_pool => prot_Q86Y07  (extracellular)
   Genes: VRK2

1252. draw_prot_Q86Y38
   107.568 prot_pool => prot_Q86Y38  (extracellular)
   Genes: XYLT1

1253. draw_prot_Q86Y39
   14.8519 prot_pool => prot_Q86Y39  (extracellular)
   Genes: NDUFA11

1254. draw_prot_Q86Y97
   52.1128 prot_pool => prot_Q86Y97  (extracellular)
   Genes: KMT5C

1255. draw_prot_Q86YH6
   44.1283 prot_pool => prot_Q86YH6  (extracellular)
   Genes: PDSS2

1256. draw_prot_Q86YN1
   27.0304 prot_pool => prot_Q86YN1  (extracellular)
   Genes: DOLPP1

1257. draw_prot_Q86YV5
   149.623 prot_pool => prot_Q86YV5  (extracellular)
   Genes: PRAG1

1258. draw_prot_Q86Z02
   130.842 prot_pool => prot_Q86Z02  (extracellular)
   Genes: HIPK1

1259. draw_prot_Q8IU85
   42.9134 prot_pool => prot_Q8IU85  (extracellular)
   Genes: CAMK1D

1260. draw_prot_Q8IUH4
   70.86 prot_pool => prot_Q8IUH4  (extracellular)
   Genes: ZDHHC13

1261. draw_prot_Q8IUH5
   72.6391 prot_pool => prot_Q8IUH5  (extracellular)
   Genes: ZDHHC17

1262. draw_prot_Q8IUZ5
   49.7101 prot_pool => prot_Q8IUZ5  (extracellular)
   Genes: PHYKPL

1263. draw_prot_Q8IV08
   54.7049 prot_pool => prot_Q8IV08  (extracellular)
   Genes: PLD3

1264. draw_prot_Q8IV63
   52.8808 prot_pool => prot_Q8IV63  (extracellular)
   Genes: VRK3

1265. draw_prot_Q8IVF5
   190.101 prot_pool => prot_Q8IVF5  (extracellular)
   Genes: TIAM2

1266. draw_prot_Q8IVH4
   46.5379 prot_pool => prot_Q8IVH4  (extracellular)
   Genes: ENSG00000151611

1267. draw_prot_Q8IVH8
   101.315 prot_pool => prot_Q8IVH8  (extracellular)
   Genes: MAP4K3

1268. draw_prot_Q8IVQ6
   31.3849 prot_pool => prot_Q8IVQ6  (extracellular)
   Genes: ZDHHC21

1269. draw_prot_Q8IVS2
   42.9612 prot_pool => prot_Q8IVS2  (extracellular)
   Genes: MCAT

1270. draw_prot_Q8IVS8
   55.2524 prot_pool => prot_Q8IVS8  (extracellular)
   Genes: GLYCTK

1271. draw_prot_Q8IVW4
   67.513 prot_pool => prot_Q8IVW4  (extracellular)
   Genes: CDKL3

1272. draw_prot_Q8IW41
   54.22 prot_pool => prot_Q8IW41  (extracellular)
   Genes: MAPKAPK5

1273. draw_prot_Q8IWQ3
   81.6328 prot_pool => prot_Q8IWQ3  (extracellular)
   Genes: BRSK2

1274. draw_prot_Q8IWU2
   164.899 prot_pool => prot_Q8IWU2  (extracellular)
   Genes: LMTK2

1275. draw_prot_Q8IX04
   52.2635 prot_pool => prot_Q8IX04  (extracellular)
   Genes: UEVLD

1276. draw_prot_Q8IXJ6
   43.1818 prot_pool => prot_Q8IXJ6  (extracellular)
   Genes: SIRT2

1277. draw_prot_Q8IXW5
   69.508 prot_pool => prot_Q8IXW5  (extracellular)
   Genes: RPAP2

1278. draw_prot_Q8IY17
   149.994 prot_pool => prot_Q8IY17  (extracellular)
   Genes: PNPLA6

1279. draw_prot_Q8IY26
   32.1936 prot_pool => prot_Q8IY26  (extracellular)
   Genes: PLPP6

1280. draw_prot_Q8IYP9
   45.9826 prot_pool => prot_Q8IYP9  (extracellular)
   Genes: ZDHHC23

1281. draw_prot_Q8IYT8
   112.694 prot_pool => prot_Q8IYT8  (extracellular)
   Genes: ULK2

1282. draw_prot_Q8IZ52
   85.4668 prot_pool => prot_Q8IZ52  (extracellular)
   Genes: CHPF

1283. draw_prot_Q8IZD2
   204.963 prot_pool => prot_Q8IZD2  (extracellular)
   Genes: KMT2E

1284. draw_prot_Q8IZL9
   38.6945 prot_pool => prot_Q8IZL9  (extracellular)
   Genes: CDK20

1285. draw_prot_Q8IZN3
   53.3881 prot_pool => prot_Q8IZN3  (extracellular)
   Genes: ZDHHC14

1286. draw_prot_Q8IZV5
   38.087 prot_pool => prot_Q8IZV5  (extracellular)
   Genes: RDH10

1287. draw_prot_Q8N0V5
   45.8729 prot_pool => prot_Q8N0V5  (extracellular)
   Genes: GCNT2

1288. draw_prot_Q8N0W3
   117.622 prot_pool => prot_Q8N0W3  (extracellular)
   Genes: FCSK

1289. draw_prot_Q8N142
   50.2078 prot_pool => prot_Q8N142  (extracellular)
   Genes: ADSS1

1290. draw_prot_Q8N1F7
   93.4875 prot_pool => prot_Q8N1F7  (extracellular)
   Genes: NUP93

1291. draw_prot_Q8N2A8
   28.2724 prot_pool => prot_Q8N2A8  (extracellular)
   Genes: PLD6

1292. draw_prot_Q8N2K0
   45.0964 prot_pool => prot_Q8N2K0  (extracellular)
   Genes: ABHD12

1293. draw_prot_Q8N335
   38.4183 prot_pool => prot_Q8N335  (extracellular)
   Genes: GPD1L

1294. draw_prot_Q8N3E9
   89.2578 prot_pool => prot_Q8N3E9  (extracellular)
   Genes: PLCD3

1295. draw_prot_Q8N3J5
   40.9971 prot_pool => prot_Q8N3J5  (extracellular)
   Genes: PPM1K

1296. draw_prot_Q8N3T1
   73.063 prot_pool => prot_Q8N3T1  (extracellular)
   Genes: GALNT15

1297. draw_prot_Q8N4A0
   66.6652 prot_pool => prot_Q8N4A0  (extracellular)
   Genes: GALNT4

1298. draw_prot_Q8N4C8
   149.821 prot_pool => prot_Q8N4C8  (extracellular)
   Genes: MINK1

1299. draw_prot_Q8N4L2
   28.0809 prot_pool => prot_Q8N4L2  (extracellular)
   Genes: PIP4P2

1300. draw_prot_Q8N4Q0
   40.14 prot_pool => prot_Q8N4Q0  (extracellular)
   Genes: PTGR3

1301. draw_prot_Q8N4T8
   25.3011 prot_pool => prot_Q8N4T8  (extracellular)
   Genes: CBR4

1302. draw_prot_Q8N568
   83.605 prot_pool => prot_Q8N568  (extracellular)
   Genes: DCLK2

1303. draw_prot_Q8N5B7
   45.7517 prot_pool => prot_Q8N5B7  (extracellular)
   Genes: CERS5

1304. draw_prot_Q8N5D6
   40.1269 prot_pool => prot_Q8N5D6  (extracellular)
   Genes: GBGT1

1305. draw_prot_Q8N5S9
   55.735 prot_pool => prot_Q8N5S9  (extracellular)
   Genes: CAMKK1

1306. draw_prot_Q8N5Z0
   47.3513 prot_pool => prot_Q8N5Z0  (extracellular)
   Genes: AADAT

1307. draw_prot_Q8N6G5
   62.5715 prot_pool => prot_Q8N6G5  (extracellular)
   Genes: CSGALNACT2

1308. draw_prot_Q8N6T7
   39.1187 prot_pool => prot_Q8N6T7  (extracellular)
   Genes: SIRT6

1309. draw_prot_Q8N8M0
   40.521 prot_pool => prot_Q8N8M0  (extracellular)
   Genes: NAT16

1310. draw_prot_Q8NB16
   54.4785 prot_pool => prot_Q8NB16  (extracellular)
   Genes: MLKL

1311. draw_prot_Q8NB49
   129.476 prot_pool => prot_Q8NB49  (extracellular)
   Genes: ATP11C

1312. draw_prot_Q8NBE8
   63.9224 prot_pool => prot_Q8NBE8  (extracellular)
   Genes: ENSG00000213160

1313. draw_prot_Q8NBL1
   46.1887 prot_pool => prot_Q8NBL1  (extracellular)
   Genes: POGLUT1

1314. draw_prot_Q8NBM4
   38.9633 prot_pool => prot_Q8NBM4  (extracellular)
   Genes: UBAC2

1315. draw_prot_Q8NBN7
   35.9319 prot_pool => prot_Q8NBN7  (extracellular)
   Genes: RDH13

1316. draw_prot_Q8NBQ5
   32.9354 prot_pool => prot_Q8NBQ5  (extracellular)
   Genes: HSD17B11

1317. draw_prot_Q8NBX0
   47.1509 prot_pool => prot_Q8NBX0  (extracellular)
   Genes: SCCPDH

1318. draw_prot_Q8NBZ7
   47.5763 prot_pool => prot_Q8NBZ7  (extracellular)
   Genes: UXS1

1319. draw_prot_Q8NCC3
   46.6573 prot_pool => prot_Q8NCC3  (extracellular)
   Genes: PLA2G15

1320. draw_prot_Q8NCE2
   72.2028 prot_pool => prot_Q8NCE2  (extracellular)
   Genes: MTMR14

1321. draw_prot_Q8NCG7
   73.7317 prot_pool => prot_Q8NCG7  (extracellular)
   Genes: DAGLB

1322. draw_prot_Q8NCH0
   42.9969 prot_pool => prot_Q8NCH0  (extracellular)
   Genes: CHST14

1323. draw_prot_Q8NCJ5
   49.6935 prot_pool => prot_Q8NCJ5  (extracellular)
   Genes: SPRYD3

1324. draw_prot_Q8NCR0
   56.7031 prot_pool => prot_Q8NCR0  (extracellular)
   Genes: B3GALNT2

1325. draw_prot_Q8NCW6
   68.9183 prot_pool => prot_Q8NCW6  (extracellular)
   Genes: GALNT11

1326. draw_prot_Q8NE62
   65.358 prot_pool => prot_Q8NE62  (extracellular)
   Genes: CHDH

1327. draw_prot_Q8NEB5
   29.4841 prot_pool => prot_Q8NEB5  (extracellular)
   Genes: PLPP5

1328. draw_prot_Q8NEB9
   101.548 prot_pool => prot_Q8NEB9  (extracellular)
   Genes: PIK3C3

1329. draw_prot_Q8NEJ0
   21.0664 prot_pool => prot_Q8NEJ0  (extracellular)
   Genes: DUSP18

1330. draw_prot_Q8NEY4
   48.7582 prot_pool => prot_Q8NEY4  (extracellular)
   Genes: ATP6V1C2

1331. draw_prot_Q8NEZ4
   541.367 prot_pool => prot_Q8NEZ4  (extracellular)
   Genes: KMT2C

1332. draw_prot_Q8NF37
   59.151 prot_pool => prot_Q8NF37  (extracellular)
   Genes: LPCAT1

1333. draw_prot_Q8NFF5
   65.265 prot_pool => prot_Q8NFF5  (extracellular)
   Genes: FLAD1

1334. draw_prot_Q8NFH3
   42.1504 prot_pool => prot_Q8NFH3  (extracellular)
   Genes: NUP43

1335. draw_prot_Q8NFH4
   36.7072 prot_pool => prot_Q8NFH4  (extracellular)
   Genes: NUP37

1336. draw_prot_Q8NFH5
   34.7737 prot_pool => prot_Q8NFH5  (extracellular)
   Genes: NUP35

1337. draw_prot_Q8NFI3
   83.9861 prot_pool => prot_Q8NFI3  (extracellular)
   Genes: ENGASE

1338. draw_prot_Q8NFU5
   47.2212 prot_pool => prot_Q8NFU5  (extracellular)
   Genes: IPMK

1339. draw_prot_Q8NFW8
   48.3788 prot_pool => prot_Q8NFW8  (extracellular)
   Genes: CMAS

1340. draw_prot_Q8NG66
   74.1916 prot_pool => prot_Q8NG66  (extracellular)
   Genes: NEK11

1341. draw_prot_Q8NHU3
   42.2797 prot_pool => prot_Q8NHU3  (extracellular)
   Genes: SGMS2

1342. draw_prot_Q8TAS1
   46.5459 prot_pool => prot_Q8TAS1  (extracellular)
   Genes: UHMK1

1343. draw_prot_Q8TBE9
   27.8128 prot_pool => prot_Q8TBE9  (extracellular)
   Genes: NANP

1344. draw_prot_Q8TBF5
   28.7883 prot_pool => prot_Q8TBF5  (extracellular)
   Genes: PIGX

1345. draw_prot_Q8TBX8
   47.2994 prot_pool => prot_Q8TBX8  (extracellular)
   Genes: PIP4K2C

1346. draw_prot_Q8TC12
   35.3859 prot_pool => prot_Q8TC12  (extracellular)
   Genes: RDH11

1347. draw_prot_Q8TCD5
   23.3826 prot_pool => prot_Q8TCD5  (extracellular)
   Genes: NT5C

1348. draw_prot_Q8TCG2
   54.7437 prot_pool => prot_Q8TCG2  (extracellular)
   Genes: PI4K2B

1349. draw_prot_Q8TCG5
   90.9883 prot_pool => prot_Q8TCG5  (extracellular)
   Genes: CPT1C

1350. draw_prot_Q8TCJ2
   93.6733 prot_pool => prot_Q8TCJ2  (extracellular)
   Genes: STT3B

1351. draw_prot_Q8TCT0
   59.9769 prot_pool => prot_Q8TCT0  (extracellular)
   Genes: CERK

1352. draw_prot_Q8TCT1
   29.7127 prot_pool => prot_Q8TCT1  (extracellular)
   Genes: PHOSPHO1

1353. draw_prot_Q8TD19
   107.167 prot_pool => prot_Q8TD19  (extracellular)
   Genes: NEK9

1354. draw_prot_Q8TD30
   57.9031 prot_pool => prot_Q8TD30  (extracellular)
   Genes: GPT2

1355. draw_prot_Q8TDC3
   85.0864 prot_pool => prot_Q8TDC3  (extracellular)
   Genes: BRSK1

1356. draw_prot_Q8TDQ7
   31.0843 prot_pool => prot_Q8TDQ7  (extracellular)
   Genes: GNPDA2

1357. draw_prot_Q8TDR2
   58.051 prot_pool => prot_Q8TDR2  (extracellular)
   Genes: STK35

1358. draw_prot_Q8TDX6
   61.2937 prot_pool => prot_Q8TDX6  (extracellular)
   Genes: CSGALNACT1

1359. draw_prot_Q8TDX7
   34.5507 prot_pool => prot_Q8TDX7  (extracellular)
   Genes: NEK7

1360. draw_prot_Q8TE04
   64.3388 prot_pool => prot_Q8TE04  (extracellular)
   Genes: PANK1

1361. draw_prot_Q8TE77
   72.9951 prot_pool => prot_Q8TE77  (extracellular)
   Genes: SSH3

1362. draw_prot_Q8TE99
   55.2394 prot_pool => prot_Q8TE99  (extracellular)
   Genes: PXYLP1

1363. draw_prot_Q8TED1
   23.8807 prot_pool => prot_Q8TED1  (extracellular)
   Genes: GPX8

1364. draw_prot_Q8TEK3
   184.852 prot_pool => prot_Q8TEK3  (extracellular)
   Genes: DOT1L

1365. draw_prot_Q8TEM1
   205.11 prot_pool => prot_Q8TEM1  (extracellular)
   Genes: NUP210

1366. draw_prot_Q8TEQ8
   118.698 prot_pool => prot_Q8TEQ8  (extracellular)
   Genes: PIGO

1367. draw_prot_Q8TET4
   104.333 prot_pool => prot_Q8TET4  (extracellular)
   Genes: GANC

1368. draw_prot_Q8TF08
   9.0774 prot_pool => prot_Q8TF08  (extracellular)
   Genes: COX7B2

1369. draw_prot_Q8WTS1
   39.0953 prot_pool => prot_Q8WTS1  (extracellular)
   Genes: ABHD5

1370. draw_prot_Q8WTS6
   40.7203 prot_pool => prot_Q8WTS6  (extracellular)
   Genes: ENSG00000145391

1371. draw_prot_Q8WTX9
   54.8181 prot_pool => prot_Q8WTX9  (extracellular)
   Genes: ZDHHC1

1372. draw_prot_Q8WU03
   34.2768 prot_pool => prot_Q8WU03  (extracellular)
   Genes: GLYATL2

1373. draw_prot_Q8WUD6
   45.0966 prot_pool => prot_Q8WUD6  (extracellular)
   Genes: CHPT1

1374. draw_prot_Q8WUK0
   22.8434 prot_pool => prot_Q8WUK0  (extracellular)
   Genes: PTPMT1

1375. draw_prot_Q8WUM0
   128.978 prot_pool => prot_Q8WUM0  (extracellular)
   Genes: NUP133

1376. draw_prot_Q8WUY8
   21.6503 prot_pool => prot_Q8WUY8  (extracellular)
   Genes: NAT14

1377. draw_prot_Q8WVB3
   53.7894 prot_pool => prot_Q8WVB3  (extracellular)
   Genes: HEXD

1378. draw_prot_Q8WVQ1
   44.8391 prot_pool => prot_Q8WVQ1  (extracellular)
   Genes: CANT1

1379. draw_prot_Q8WVX9
   59.3561 prot_pool => prot_Q8WVX9  (extracellular)
   Genes: FAR1

1380. draw_prot_Q8WVY7
   36.8042 prot_pool => prot_Q8WVY7  (extracellular)
   Genes: UBLCP1

1381. draw_prot_Q8WXE1
   85.8373 prot_pool => prot_Q8WXE1  (extracellular)
   Genes: ENSG00000164053

1382. draw_prot_Q8WYL5
   115.51 prot_pool => prot_Q8WYL5  (extracellular)
   Genes: SSH1

1383. draw_prot_Q8WYP5
   252.496 prot_pool => prot_Q8WYP5  (extracellular)
   Genes: AHCTF1

1384. draw_prot_Q8WZ04
   32.1547 prot_pool => prot_Q8WZ04  (extracellular)
   Genes: LRRC51

1385. draw_prot_Q8WZA1
   75.2513 prot_pool => prot_Q8WZA1  (extracellular)
   Genes: POMGNT1

1386. draw_prot_Q92185
   40.5187 prot_pool => prot_Q92185  (extracellular)
   Genes: ST8SIA1

1387. draw_prot_Q92506
   26.9736 prot_pool => prot_Q92506  (extracellular)
   Genes: HSD17B8

1388. draw_prot_Q92521
   65.0558 prot_pool => prot_Q92521  (extracellular)
   Genes: PIGB

1389. draw_prot_Q92523
   87.8005 prot_pool => prot_Q92523  (extracellular)
   Genes: CPT1B

1390. draw_prot_Q92535
   33.5822 prot_pool => prot_Q92535  (extracellular)
   Genes: PIGC

1391. draw_prot_Q92539
   99.3984 prot_pool => prot_Q92539  (extracellular)
   Genes: LPIN2

1392. draw_prot_Q92551
   50.2352 prot_pool => prot_Q92551  (extracellular)
   Genes: IP6K1

1393. draw_prot_Q92562
   103.634 prot_pool => prot_Q92562  (extracellular)
   Genes: FIG4

1394. draw_prot_Q92569
   54.4478 prot_pool => prot_Q92569  (extracellular)
   Genes: PIK3R3

1395. draw_prot_Q92604
   43.0889 prot_pool => prot_Q92604  (extracellular)
   Genes: LPGAT1

1396. draw_prot_Q92621
   227.92 prot_pool => prot_Q92621  (extracellular)
   Genes: NUP205

1397. draw_prot_Q92626
   165.273 prot_pool => prot_Q92626  (extracellular)
   Genes: PXDN

1398. draw_prot_Q92630
   66.6512 prot_pool => prot_Q92630  (extracellular)
   Genes: DYRK2

1399. draw_prot_Q92643
   45.2514 prot_pool => prot_Q92643  (extracellular)
   Genes: PIGK

1400. draw_prot_Q92685
   50.126 prot_pool => prot_Q92685  (extracellular)
   Genes: ALG3

1401. draw_prot_Q92729
   162.422 prot_pool => prot_Q92729  (extracellular)
   Genes: PTPRU

1402. draw_prot_Q92781
   34.9786 prot_pool => prot_Q92781  (extracellular)
   Genes: RDH5

1403. draw_prot_Q92800
   85.2702 prot_pool => prot_Q92800  (extracellular)
   Genes: EZH1

1404. draw_prot_Q92819
   63.5657 prot_pool => prot_Q92819  (extracellular)
   Genes: HAS2

1405. draw_prot_Q92820
   35.9639 prot_pool => prot_Q92820  (extracellular)
   Genes: GGH

1406. draw_prot_Q92871
   29.7464 prot_pool => prot_Q92871  (extracellular)
   Genes: PMM1

1407. draw_prot_Q92947
   48.1268 prot_pool => prot_Q92947  (extracellular)
   Genes: GCDH

1408. draw_prot_Q93015
   31.4452 prot_pool => prot_Q93015  (extracellular)
   Genes: NAA80

1409. draw_prot_Q93050
   96.4116 prot_pool => prot_Q93050  (extracellular)
   Genes: ATP6V0A1

1410. draw_prot_Q93063
   82.2538 prot_pool => prot_Q93063  (extracellular)
   Genes: EXT2

1411. draw_prot_Q93084
   113.977 prot_pool => prot_Q93084  (extracellular)
   Genes: ATP2A3

1412. draw_prot_Q93096
   19.8149 prot_pool => prot_Q93096  (extracellular)
   Genes: PTP4A1

1413. draw_prot_Q93099
   49.9633 prot_pool => prot_Q93099  (extracellular)
   Genes: HGD

1414. draw_prot_Q969F9
   113.735 prot_pool => prot_Q969F9  (extracellular)
   Genes: HPS3

1415. draw_prot_Q969G6
   17.6229 prot_pool => prot_Q969G6  (extracellular)
   Genes: RFK

1416. draw_prot_Q969I3
   35.1008 prot_pool => prot_Q969I3  (extracellular)
   Genes: GLYATL1

1417. draw_prot_Q969K7
   23.772 prot_pool => prot_Q969K7  (extracellular)
   Genes: TMEM54

1418. draw_prot_Q969N2
   65.699 prot_pool => prot_Q969N2  (extracellular)
   Genes: PIGT

1419. draw_prot_Q969S9
   86.5999 prot_pool => prot_Q969S9  (extracellular)
   Genes: GFM2

1420. draw_prot_Q969T7
   34.3891 prot_pool => prot_Q969T7  (extracellular)
   Genes: NT5C3B

1421. draw_prot_Q969W1
   43.6329 prot_pool => prot_Q969W1  (extracellular)
   Genes: ZDHHC16

1422. draw_prot_Q969X2
   38.0674 prot_pool => prot_Q969X2  (extracellular)
   Genes: ST6GALNAC6

1423. draw_prot_Q96A05
   26.0743 prot_pool => prot_Q96A05  (extracellular)
   Genes: ATP6V1E2

1424. draw_prot_Q96AB6
   34.6769 prot_pool => prot_Q96AB6  (extracellular)
   Genes: NTAN1

1425. draw_prot_Q96AD5
   55.3156 prot_pool => prot_Q96AD5  (extracellular)
   Genes: PNPLA2

1426. draw_prot_Q96AT9
   24.9276 prot_pool => prot_Q96AT9  (extracellular)
   Genes: RPE

1427. draw_prot_Q96BR1
   57.1075 prot_pool => prot_Q96BR1  (extracellular)
   Genes: SGK3

1428. draw_prot_Q96C11
   59.9926 prot_pool => prot_Q96C11  (extracellular)
   Genes: FGGY

1429. draw_prot_Q96C23
   37.765 prot_pool => prot_Q96C23  (extracellular)
   Genes: GALM

1430. draw_prot_Q96C36
   33.637 prot_pool => prot_Q96C36  (extracellular)
   Genes: PYCR2

1431. draw_prot_Q96C45
   142.441 prot_pool => prot_Q96C45  (extracellular)
   Genes: ULK4

1432. draw_prot_Q96CD2
   22.395 prot_pool => prot_Q96CD2  (extracellular)
   Genes: PPCDC

1433. draw_prot_Q96CM8
   68.1242 prot_pool => prot_Q96CM8  (extracellular)
   Genes: ACSF2

1434. draw_prot_Q96DU7
   75.2068 prot_pool => prot_Q96DU7  (extracellular)
   Genes: ITPKC

1435. draw_prot_Q96EB6
   81.6805 prot_pool => prot_Q96EB6  (extracellular)
   Genes: SIRT1

1436. draw_prot_Q96EE3
   39.6483 prot_pool => prot_Q96EE3  (extracellular)
   Genes: SEH1L

1437. draw_prot_Q96EK6
   20.7488 prot_pool => prot_Q96EK6  (extracellular)
   Genes: GNPNAT1

1438. draw_prot_Q96EU7
   36.3816 prot_pool => prot_Q96EU7  (extracellular)
   Genes: C1GALT1C1

1439. draw_prot_Q96EY8
   27.388 prot_pool => prot_Q96EY8  (extracellular)
   Genes: MMAB

1440. draw_prot_Q96F10
   19.1549 prot_pool => prot_Q96F10  (extracellular)
   Genes: SAT2

1441. draw_prot_Q96F25
   24.1504 prot_pool => prot_Q96F25  (extracellular)
   Genes: ALG14

1442. draw_prot_Q96G03
   68.2826 prot_pool => prot_Q96G03  (extracellular)
   Genes: PGM2

1443. draw_prot_Q96G23
   44.8757 prot_pool => prot_Q96G23  (extracellular)
   Genes: CERS2

1444. draw_prot_Q96GA7
   34.674 prot_pool => prot_Q96GA7  (extracellular)
   Genes: SDSL

1445. draw_prot_Q96GD0
   31.698 prot_pool => prot_Q96GD0  (extracellular)
   Genes: PDXP

1446. draw_prot_Q96GD4
   39.3103 prot_pool => prot_Q96GD4  (extracellular)
   Genes: AURKB

1447. draw_prot_Q96GM1
   36.8797 prot_pool => prot_Q96GM1  (extracellular)
   Genes: PLPPR2

1448. draw_prot_Q96GP6
   92.4788 prot_pool => prot_Q96GP6  (extracellular)
   Genes: SCARF2

1449. draw_prot_Q96GR4
   30.8127 prot_pool => prot_Q96GR4  (extracellular)
   Genes: ZDHHC12

1450. draw_prot_Q96GX5
   97.3183 prot_pool => prot_Q96GX5  (extracellular)
   Genes: MASTL

1451. draw_prot_Q96GX9
   27.125 prot_pool => prot_Q96GX9  (extracellular)
   Genes: APIP

1452. draw_prot_Q96H96
   40.489 prot_pool => prot_Q96H96  (extracellular)
   Genes: COQ2

1453. draw_prot_Q96HA1
   127.72 prot_pool => prot_Q96HA1  (extracellular)
   Genes: POM121

1454. draw_prot_Q96HA8
   23.6794 prot_pool => prot_Q96HA8  (extracellular)
   Genes: NTAQ1

1455. draw_prot_Q96HN2
   66.7206 prot_pool => prot_Q96HN2  (extracellular)
   Genes: AHCYL2

1456. draw_prot_Q96HS1
   32.0043 prot_pool => prot_Q96HS1  (extracellular)
   Genes: PGAM5

1457. draw_prot_Q96HY7
   103.076 prot_pool => prot_Q96HY7  (extracellular)
   Genes: DHTKD1

1458. draw_prot_Q96I15
   48.1484 prot_pool => prot_Q96I15  (extracellular)
   Genes: SCLY

1459. draw_prot_Q96I23
   12.6546 prot_pool => prot_Q96I23  (extracellular)
   Genes: PYURF

1460. draw_prot_Q96I99
   46.5101 prot_pool => prot_Q96I99  (extracellular)
   Genes: SUCLG2

1461. draw_prot_Q96IJ6
   46.2908 prot_pool => prot_Q96IJ6  (extracellular)
   Genes: GMPPA

1462. draw_prot_Q96IV6
   39.0012 prot_pool => prot_Q96IV6  (extracellular)
   Genes: FAXDC2

1463. draw_prot_Q96IX5
   6.45747 prot_pool => prot_Q96IX5  (extracellular)
   Genes: ATP5MK

1464. draw_prot_Q96K12
   59.4379 prot_pool => prot_Q96K12  (extracellular)
   Genes: FAR2

1465. draw_prot_Q96KB5
   36.0847 prot_pool => prot_Q96KB5  (extracellular)
   Genes: PBK

1466. draw_prot_Q96KJ9
   20.0099 prot_pool => prot_Q96KJ9  (extracellular)
   Genes: COX4I2

1467. draw_prot_Q96KP4
   52.8779 prot_pool => prot_Q96KP4  (extracellular)
   Genes: CNDP2

1468. draw_prot_Q96KQ7
   132.37 prot_pool => prot_Q96KQ7  (extracellular)
   Genes: EHMT2

1469. draw_prot_Q96L34
   82.5191 prot_pool => prot_Q96L34  (extracellular)
   Genes: MARK4

1470. draw_prot_Q96L58
   37.1375 prot_pool => prot_Q96L58  (extracellular)
   Genes: B3GALT6

1471. draw_prot_Q96L73
   296.65 prot_pool => prot_Q96L73  (extracellular)
   Genes: NSD1

1472. draw_prot_Q96M60
   59.9548 prot_pool => prot_Q96M60  (extracellular)
   Genes: FAM227B

1473. draw_prot_Q96MI6
   30.3744 prot_pool => prot_Q96MI6  (extracellular)
   Genes: PPM1M

1474. draw_prot_Q96N66
   52.7646 prot_pool => prot_Q96N66  (extracellular)
   Genes: MBOAT7

1475. draw_prot_Q96NX5
   53.0864 prot_pool => prot_Q96NX5  (extracellular)
   Genes: CAMK1G

1476. draw_prot_Q96PD7
   43.8303 prot_pool => prot_Q96PD7  (extracellular)
   Genes: DGAT2

1477. draw_prot_Q96PE3
   109.955 prot_pool => prot_Q96PE3  (extracellular)
   Genes: INPP4A

1478. draw_prot_Q96PE7
   18.7487 prot_pool => prot_Q96PE7  (extracellular)
   Genes: MCEE

1479. draw_prot_Q96PY6
   142.827 prot_pool => prot_Q96PY6  (extracellular)
   Genes: NEK1

1480. draw_prot_Q96Q11
   50.127 prot_pool => prot_Q96Q11  (extracellular)
   Genes: TRNT1

1481. draw_prot_Q96Q15
   410.497 prot_pool => prot_Q96Q15  (extracellular)
   Genes: SMG1

1482. draw_prot_Q96Q40
   49.0226 prot_pool => prot_Q96Q40  (extracellular)
   Genes: CDK15

1483. draw_prot_Q96RG2
   142.928 prot_pool => prot_Q96RG2  (extracellular)
   Genes: PASK

1484. draw_prot_Q96RP7
   54.1659 prot_pool => prot_Q96RP7  (extracellular)
   Genes: GAL3ST4

1485. draw_prot_Q96RP9
   83.4707 prot_pool => prot_Q96RP9  (extracellular)
   Genes: GFM1

1486. draw_prot_Q96RQ3
   80.4723 prot_pool => prot_Q96RQ3  (extracellular)
   Genes: MCCC1

1487. draw_prot_Q96RR4
   64.7455 prot_pool => prot_Q96RR4  (extracellular)
   Genes: CAMKK2

1488. draw_prot_Q96RU7
   39.5775 prot_pool => prot_Q96RU7  (extracellular)
   Genes: TRIB3

1489. draw_prot_Q96S38
   118.681 prot_pool => prot_Q96S38  (extracellular)
   Genes: RPS6KC1

1490. draw_prot_Q96S44
   28.1602 prot_pool => prot_Q96S44  (extracellular)
   Genes: TP53RK

1491. draw_prot_Q96S52
   61.6558 prot_pool => prot_Q96S52  (extracellular)
   Genes: PIGS

1492. draw_prot_Q96S53
   63.6391 prot_pool => prot_Q96S53  (extracellular)
   Genes: TESK2

1493. draw_prot_Q96SB4
   74.3239 prot_pool => prot_Q96SB4  (extracellular)
   Genes: SRPK1

1494. draw_prot_Q96SL4
   20.9958 prot_pool => prot_Q96SL4  (extracellular)
   Genes: GPX7

1495. draw_prot_Q96SQ9
   55.8162 prot_pool => prot_Q96SQ9  (extracellular)
   Genes: CYP2S1

1496. draw_prot_Q96SZ5
   29.7508 prot_pool => prot_Q96SZ5  (extracellular)
   Genes: ADO

1497. draw_prot_Q96T68
   81.8933 prot_pool => prot_Q96T68  (extracellular)
   Genes: SETDB2

1498. draw_prot_Q99426
   27.3252 prot_pool => prot_Q99426  (extracellular)
   Genes: TBCB

1499. draw_prot_Q99437
   21.4061 prot_pool => prot_Q99437  (extracellular)
   Genes: ATP6V0B

1500. draw_prot_Q99447
   43.835 prot_pool => prot_Q99447  (extracellular)
   Genes: PCYT2

1501. draw_prot_Q99487
   44.035 prot_pool => prot_Q99487  (extracellular)
   Genes: PAFAH2

1502. draw_prot_Q99504
   62.6623 prot_pool => prot_Q99504  (extracellular)
   Genes: EYA3

1503. draw_prot_Q99519
   45.467 prot_pool => prot_Q99519  (extracellular)
   Genes: NEU1

1504. draw_prot_Q99538
   49.4107 prot_pool => prot_Q99538  (extracellular)
   Genes: LGMN

1505. draw_prot_Q99558
   104.041 prot_pool => prot_Q99558  (extracellular)
   Genes: MAP3K14

1506. draw_prot_Q99567
   83.5412 prot_pool => prot_Q99567  (extracellular)
   Genes: NUP88

1507. draw_prot_Q99570
   153.102 prot_pool => prot_Q99570  (extracellular)
   Genes: PIK3R4

1508. draw_prot_Q99638
   42.5471 prot_pool => prot_Q99638  (extracellular)
   Genes: RAD9A

1509. draw_prot_Q99640
   54.5212 prot_pool => prot_Q99640  (extracellular)
   Genes: PKMYT1

1510. draw_prot_Q99643
   18.6101 prot_pool => prot_Q99643  (extracellular)
   Genes: SDHC

1511. draw_prot_Q99683
   154.535 prot_pool => prot_Q99683  (extracellular)
   Genes: MAP3K5

1512. draw_prot_Q99685
   33.2612 prot_pool => prot_Q99685  (extracellular)
   Genes: MGLL

1513. draw_prot_Q99707
   140.526 prot_pool => prot_Q99707  (extracellular)
   Genes: MTR

1514. draw_prot_Q99714
   26.9229 prot_pool => prot_Q99714  (extracellular)
   Genes: HSD17B10

1515. draw_prot_Q99735
   16.6204 prot_pool => prot_Q99735  (extracellular)
   Genes: MGST2

1516. draw_prot_Q99743
   91.7902 prot_pool => prot_Q99743  (extracellular)
   Genes: NPAS2

1517. draw_prot_Q99755
   62.6328 prot_pool => prot_Q99755  (extracellular)
   Genes: PIP5K1A

1518. draw_prot_Q99757
   18.3831 prot_pool => prot_Q99757  (extracellular)
   Genes: TXN2

1519. draw_prot_Q99759
   70.8973 prot_pool => prot_Q99759  (extracellular)
   Genes: MAP3K3

1520. draw_prot_Q99798
   85.4246 prot_pool => prot_Q99798  (extracellular)
   Genes: ACO2

1521. draw_prot_Q99807
   24.2769 prot_pool => prot_Q99807  (extracellular)
   Genes: COQ7

1522. draw_prot_Q99943
   31.7163 prot_pool => prot_Q99943  (extracellular)
   Genes: AGPAT1

1523. draw_prot_Q99952
   50.4821 prot_pool => prot_Q99952  (extracellular)
   Genes: PTPN18

1524. draw_prot_Q99986
   45.4755 prot_pool => prot_Q99986  (extracellular)
   Genes: VRK1

1525. draw_prot_Q99999
   48.7638 prot_pool => prot_Q99999  (extracellular)
   Genes: GAL3ST1